Cardiolipin Biosynthesis CL(i-13:0/i-14:0/i-16:0/a-25:0) (SMP0057724, PW058649)

Organism: Homo sapiens
Category: Disease

Summary
Cardiolipin (CL) is an important component of the inner mitochondrial membrane where it constitutes about 20% of the total lipid composition. It is essential for the optimal function of numerous enzymes that are involved in mitochondrial energy metabolism. (Wikipedia) Cardiolipin biosynthesis occurs mainly in the mitochondria, but there also exists an alternative synthesis route for CDP-diacylglycerol that takes place in the endoplasmic reticulum. This second route may supplement this pathway. All membrane-localized enzymes are coloured dark green in the image. First, dihydroxyacetone phosphate (or glycerone phosphate) from glycolysis is used by the cytosolic enzyme glycerol-3-phosphate dehydrogenase [NAD(+)] to synthesize sn-glycerol 3-phosphate. Second, the mitochondrial outer membrane enzyme glycerol-3-phosphate acyltransferase esterifies an acyl-group to the sn-1 position of sn-glycerol 3-phosphate to form 1-acyl-sn-glycerol 3-phosphate (lysophosphatidic acid or LPA). Third, the enzyme 1-acyl-sn-glycerol-3-phosphate acyltransferase converts LPA into phosphatidic acid (PA or 1,2-diacyl-sn-glycerol 3-phosphate) by esterifying an acyl-group to the sn-2 position of the glycerol backbone. PA is then transferred to the inner mitochondrial membrane to continue cardiolipin synthesis. Fourth, magnesium-dependent phosphatidate cytidylyltransferase catalyzes the conversion of PA into CDP-diacylglycerol. Fifth, CDP-diacylglycerol--glycerol-3-phosphate 3-phosphatidyltransferase synthesizes phosphatidylglycerophosphate (PGP). Sixth, phosphatidylglycerophosphatase and protein-tyrosine phosphatase dephosphorylates PGP to form phosphatidylglycerol (PG). Last, cardiolipin synthase catalyzes the synthesis of cardiolipin by transferring a phosphatidyl group from a second CDP-diacylglycerol to PG. It requires a divalent metal cation cofactor. Newly synthesized cardiolipins undergo remodeling, a process carried out by the enzyme tafazzin. A mutated tafazzin gene disrupts this post-synthetic remodeling and causes Barth syndrome (BTHS), an X-linked human disease (PMID: 16973164). BTHS patients seem to lack acyl specificity and consequently, many potential cardiolipin species can exist (PMID: 16226238).

Proteins
Phosphatidate cytidylyltransferase 2 (CDS2, O95674); Cardiolipin synthase (CRLS1, Q9UJA2); CDP-diacylglycerol--glycerol-3-phosphate 3-phosphatidyltransferase, mitochondrial (PGS1, Q32NB8); Glycerol-3-phosphate acyltransferase 1, mitochondrial (GPAM, Q9HCL2); Glycerol-3-phosphate dehydrogenase [NAD(+)], cytoplasmic (GPD1, P21695); Phosphatidylglycerophosphatase and protein-tyrosine phosphatase 1 (PTPMT1, Q8WUK0); 1-acyl-sn-glycerol-3-phosphate acyltransferase epsilon (AGPAT5, Q9NUQ2)

Metabolites
CDP-DG(i-13:0/i-14:0); CDP-DG(i-16:0/a-25:0); CL(i-13:0/i-14:0/i-16:0/a-25:0); Coenzyme A; Cytidine monophosphate; Cytidine triphosphate; Dihydroxyacetone phosphate; Glycerol 3-phosphate; Hydrogen Ion; Isotetradecanoyl-CoA; Isotridecanoyl-CoA; LPA(i-13:0/0:0); NAD; NADH; PA(i-13:0/i-14:0); PG(i-13:0/i-14:0); PGP(i-13:0/i-14:0); Phosphate; Pyrophosphate; Water

Reactions
1. NADH + Dihydroxyacetone phosphate + Hydrogen Ion => NAD + Glycerol 3-phosphate; catalyst: Glycerol-3-phosphate dehydrogenase [NAD(+)], cytoplasmic (GPD1)
2. Isotridecanoyl-CoA + Glycerol 3-phosphate => Coenzyme A + LPA(i-13:0/0:0); catalyst: Glycerol-3-phosphate acyltransferase 1, mitochondrial (GPAM)
3. LPA(i-13:0/0:0) + Isotetradecanoyl-CoA => Coenzyme A + PA(i-13:0/i-14:0); catalyst: 1-acyl-sn-glycerol-3-phosphate acyltransferase epsilon (AGPAT5)
4. Cytidine triphosphate + PA(i-13:0/i-14:0) => CDP-DG(i-13:0/i-14:0) + Pyrophosphate; catalyst: Phosphatidate cytidylyltransferase 2 (CDS2); EC 2.7.7.41
5. CDP-DG(i-13:0/i-14:0) + Glycerol 3-phosphate => Cytidine monophosphate + PGP(i-13:0/i-14:0); catalyst: CDP-diacylglycerol--glycerol-3-phosphate 3-phosphatidyltransferase, mitochondrial (PGS1); EC 2.7.8.5
6. Water + PGP(i-13:0/i-14:0) => Phosphate + PG(i-13:0/i-14:0); catalyst: Phosphatidylglycerophosphatase and protein-tyrosine phosphatase 1 (PTPMT1)
7. CDP-DG(i-16:0/a-25:0) + PG(i-13:0/i-14:0) => Cytidine monophosphate + CL(i-13:0/i-14:0/i-16:0/a-25:0); catalyst: Cardiolipin synthase (CRLS1)

Linked pathways
Glycolysis via Dihydroxyacetone phosphate

References
PMID 16678169, PMID 21173190, PMID 22409430, PMID 18238778, PMID 16460752, PMID 24549054, PMID 7772607, PMID 14702039, PMID 17974005